AGORA2 Escherichia coli DEC11A: Transport, periplasmatic (part 4 of 6)
Organism: Escherichia coli DEC11A
1148 reactions.

573. glycine betaine diffusion extracellular to periplasm (GLYBtex)
   glycine betaine [extracellular space] <=> glycine betaine [periplasm]

574. Glycine betaine transport via ABC system, periplasmatic (GLYBabcpp)
   ATP [cytosol] + glycine betaine [periplasm] + Water [cytosol] => ADP [cytosol] + glycine betaine [cytosol] + proton [cytosol] + hydrogenphosphate [cytosol]

575. Glycine betaine transport via proton symport, reversible, periplasmatic (GLYBt2rpp)
   glycine betaine [periplasm] + proton [periplasm] <=> glycine betaine [cytosol] + proton [cytosol]

576. Glycerol 3-phosphate diffusion extracellular to periplasm (GLYC3Ptex)
   Glycerol 3-phosphate [extracellular space] <=> Glycerol 3-phosphate [periplasm]

577. sn-Glycerol 3-phosphate transport via ABC system, periplasmatic (GLYC3Pabcpp), EC 3.6.3.20
   ATP [cytosol] + Glycerol 3-phosphate [periplasm] + Water [cytosol] => ADP [cytosol] + Glycerol 3-phosphate [cytosol] + proton [cytosol] + hydrogenphosphate [cytosol]

578. glycerol-3-phosphate transport in via proton symport irreversible, periplasmatic (GLYC3Ptipp)
   Glycerol 3-phosphate [periplasm] + proton [periplasm] => Glycerol 3-phosphate [cytosol] + proton [cytosol]

579. glycolate diffusion extracellular to periplasm (GLYCLTtex)
   glycolate [extracellular space] <=> glycolate [periplasm]

580. glycolate transport via proton symport, reversible, periplasmatic (GLYCLTt2rpp)
   glycolate [periplasm] + proton [periplasm] <=> glycolate [cytosol] + proton [cytosol]

581. Gly-Cys diffusion extracellular to periplasm (GLYCYStex)
   Gly-Cys [extracellular space] <=> Gly-Cys [periplasm]

582. Gly-Cys ABC transporter, periplasmatic (GLYCYSabcpp)
   ATP [cytosol] + Gly-Cys [periplasm] + Water [cytosol] => ADP [cytosol] + Gly-Cys [cytosol] + proton [cytosol] + hydrogenphosphate [cytosol]

583. Glycerol diffusion extracellular to periplasm (GLYCtex)
   Glycerol [extracellular space] <=> Glycerol [periplasm]

584. Glycerol Transport via Channel, periplasmatic (GLYCtpp)
   Glycerol [cytosol] <=> Glycerol [periplasm]

585. Glycyl-L-glutamine diffusion extracellular to periplasm (GLYGLNtex)
   Glycyl-L-glutamine [extracellular space] <=> Glycyl-L-glutamine [periplasm]

586. Glycyl-L-glutamine transport via ABC system, periplasmatic (GLYGLNabcpp)
   ATP [cytosol] + Glycyl-L-glutamine [periplasm] + Water [cytosol] => ADP [cytosol] + Glycyl-L-glutamine [cytosol] + proton [cytosol] + hydrogenphosphate [cytosol]

587. Glycyl-L-glutamate diffusion extracellular to periplasm (GLYGLUtex)
   Glycyl-L-glutamate [extracellular space] <=> Glycyl-L-glutamate [periplasm]

588. Glycyl-L-glutamate transport via ABC system, periplasmatic (GLYGLUabcpp)
   ATP [cytosol] + Glycyl-L-glutamate [periplasm] + Water [cytosol] => ADP [cytosol] + Glycyl-L-glutamate [cytosol] + proton [cytosol] + hydrogenphosphate [cytosol]

589. Glycylleucine diffusion extracellular to periplasm (GLYLEUtex)
   Glycylleucine [extracellular space] <=> Glycylleucine [periplasm]

590. Transport of Glycylleucine by the Apical Pept1 Amino Acid Transporters, periplasmatic (GLYLEUPEPT1tcpp)
   Glycylleucine [periplasm] + proton [periplasm] => Glycylleucine [cytosol] + proton [cytosol]

591. Glycyl-L-methionine diffusion extracellular to periplasm (GLYMETtex)
   Glycyl-L-methionine [extracellular space] <=> Glycyl-L-methionine [periplasm]

592. Glycyl-L-methionine transport via ABC system, periplasmatic (GLYMETabcpp)
   ATP [cytosol] + Glycyl-L-methionine [periplasm] + Water [cytosol] => ADP [cytosol] + Glycyl-L-methionine [cytosol] + proton [cytosol] + hydrogenphosphate [cytosol]

593. Glycylphenylalanine diffusion extracellular to periplasm (GLYPHEtex)
   Glycylphenylalanine [extracellular space] <=> Glycylphenylalanine [periplasm]

594. Glycyl-L-phenylalanine transport via ABC system, periplasmatic (GLYPHEabcpp)
   ATP [cytosol] + Glycylphenylalanine [periplasm] + Water [cytosol] => ADP [cytosol] + Glycylphenylalanine [cytosol] + proton [cytosol] + hydrogenphosphate [cytosol]

595. Glycylproline diffusion extracellular to periplasm (GLYPROtex)
   Glycylproline [extracellular space] <=> Glycylproline [periplasm]

596. Glycyl-L-proline transport via ABC system, periplasmatic (GLYPROabcpp)
   ATP [cytosol] + Glycylproline [periplasm] + Water [cytosol] => ADP [cytosol] + Glycylproline [cytosol] + proton [cytosol] + hydrogenphosphate [cytosol]

597. Glycyl-L-tyrosine diffusion extracellular to periplasm (GLYTYRtex)
   Glycyl-L-tyrosine [extracellular space] <=> Glycyl-L-tyrosine [periplasm]

598. Glycyl-L-tyrosine transport via ABC system, periplasmatic (GLYTYRabcpp)
   ATP [cytosol] + Glycyl-L-tyrosine [periplasm] + Water [cytosol] => ADP [cytosol] + Glycyl-L-tyrosine [cytosol] + proton [cytosol] + hydrogenphosphate [cytosol]

599. Glycine diffusion extracellular to periplasm (GLYtex)
   Glycine [extracellular space] <=> Glycine [periplasm]

600. Glycine Reversible Transport via Proton Symport, periplasmatic (GLYt2rpp)
   Glycine [periplasm] + proton [periplasm] <=> Glycine [cytosol] + proton [cytosol]

601. Gemfibrozil 1-O-Beta-Glucuronide diffusion extracellular to periplasm (GMFL_GLCtex)
   Gemfibrozil 1-O-Beta-Glucuronide [extracellular space] <=> Gemfibrozil 1-O-Beta-Glucuronide [periplasm]

602. Glucuronate transport in via proton symport Gemfibrozil 1-O-Beta-Glucuronide, periplasmatic (GMFL_GLCt2pp)
   Gemfibrozil 1-O-Beta-Glucuronide [periplasm] + proton [periplasm] => Gemfibrozil 1-O-Beta-Glucuronide [cytosol] + proton [cytosol]

603. M3 Glucuronide diffusion extracellular to periplasm (GMFL_MIII_GLCtex)
   M3 Glucuronide [extracellular space] <=> M3 Glucuronide [periplasm]

604. Glucuronate transport in via proton symport M3 Glucuronide, periplasmatic (GMFL_MIII_GLCt2pp)
   M3 Glucuronide [periplasm] + proton [periplasm] => M3 Glucuronide [cytosol] + proton [cytosol]

605. beta-glucuronidase reaction product export Gemfibrozil M3 (Benzoic Acid Metabolite), periplasmatic (GMFL_MIIItepp)
   Gemfibrozil M3 (Benzoic Acid Metabolite) [cytosol] => Gemfibrozil M3 (Benzoic Acid Metabolite) [periplasm]

606. Gemfibrozil M3 (Benzoic Acid Metabolite) diffusion extracellular to periplasm (GMFL_MIIItex)
   Gemfibrozil M3 (Benzoic Acid Metabolite) [extracellular space] <=> Gemfibrozil M3 (Benzoic Acid Metabolite) [periplasm]

607. M2 Glucuronide diffusion extracellular to periplasm (GMFL_MII_GLCtex)
   M2 Glucuronide [extracellular space] <=> M2 Glucuronide [periplasm]

608. Glucuronate transport in via proton symport M2 Glucuronide, periplasmatic (GMFL_MII_GLCt2pp)
   M2 Glucuronide [periplasm] + proton [periplasm] => M2 Glucuronide [cytosol] + proton [cytosol]

609. beta-glucuronidase reaction product export Gemfibrozil M2 (Benzyl Alcohol Metabolite), periplasmatic (GMFL_MIItepp)
   Gemfibrozil M2 (Benzyl Alcohol Metabolite) [cytosol] => Gemfibrozil M2 (Benzyl Alcohol Metabolite) [periplasm]

610. Gemfibrozil M2 (Benzyl Alcohol Metabolite) diffusion extracellular to periplasm (GMFL_MIItex)
   Gemfibrozil M2 (Benzyl Alcohol Metabolite) [extracellular space] <=> Gemfibrozil M2 (Benzyl Alcohol Metabolite) [periplasm]

611. M1 Glucuronide diffusion extracellular to periplasm (GMFL_MI_GLCtex)
   M1 Glucuronide [extracellular space] <=> M1 Glucuronide [periplasm]

612. Glucuronate transport in via proton symport M1 Glucuronide, periplasmatic (GMFL_MI_GLCt2pp)
   M1 Glucuronide [periplasm] + proton [periplasm] => M1 Glucuronide [cytosol] + proton [cytosol]

613. beta-glucuronidase reaction product export Gemfibrozil M1 (4-Ring Hydroxylated Metabolite), periplasmatic (GMFL_MItepp)
   Gemfibrozil M1 (4-Ring Hydroxylated Metabolite) [cytosol] => Gemfibrozil M1 (4-Ring Hydroxylated Metabolite) [periplasm]

614. Gemfibrozil M1 (4-Ring Hydroxylated Metabolite) diffusion extracellular to periplasm (GMFL_MItex)
   Gemfibrozil M1 (4-Ring Hydroxylated Metabolite) [extracellular space] <=> Gemfibrozil M1 (4-Ring Hydroxylated Metabolite) [periplasm]

615. beta-glucuronidase reaction product export Gemfibrozil, periplasmatic (GMFLtepp)
   Gemfibrozil [cytosol] => Gemfibrozil [periplasm]

616. Gemfibrozil diffusion extracellular to periplasm (GMFLtex)
   Gemfibrozil [extracellular space] <=> Gemfibrozil [periplasm]

617. Guanosine diffusion extracellular to periplasm (GSNtex)
   Guanosine [extracellular space] <=> Guanosine [periplasm]

618. Guanosine Transport in via Proton Symport Reversible, periplasmatic (GSNt2rpp)
   Guanosine [periplasm] + proton [periplasm] <=> Guanosine [cytosol] + proton [cytosol]

619. glucuronide-thiomethyl-acetaminophen conjugate diffusion extracellular to periplasm (GTACMPtex)
   glucuronide-thiomethyl-acetaminophen conjugate [extracellular space] <=> glucuronide-thiomethyl-acetaminophen conjugate [periplasm]

620. Glucuronate transport in via proton symport glucuronide-thiomethyl-acetaminophen conjugate, periplasmatic (GTACMPt2pp)
   glucuronide-thiomethyl-acetaminophen conjugate [periplasm] + proton [periplasm] => glucuronide-thiomethyl-acetaminophen conjugate [cytosol] + proton [cytosol]

621. Water diffusion extracellular to periplasm (H2Otex)
   Water [extracellular space] <=> Water [periplasm]

622. H2O Transport via Diffusion, periplasmatic (H2Otpp)
   Water [periplasm] <=> Water [cytosol]

623. hydrogen transport, periplasmatic (H2tdpp)
   Hydrogen [cytosol] <=> Hydrogen [periplasm]

624. Hydrogen diffusion extracellular to periplasm (H2tex)
   Hydrogen [extracellular space] <=> Hydrogen [periplasm]

625. Hexadecanoate (n-C16:0) diffusion extracellular to periplasm (HDCAtex)
   Hexadecanoate (n-C16:0) [extracellular space] <=> Hexadecanoate (n-C16:0) [periplasm]

626. Hexadecanoate transport via proton symport, periplasmatic (HDCAt2pp)
   proton [periplasm] + Hexadecanoate (n-C16:0) [periplasm] => proton [cytosol] + Hexadecanoate (n-C16:0) [cytosol]

627. hexanesulfonate diffusion extracellular to periplasm (HEXStex)
   hexanesulfonate [extracellular space] <=> hexanesulfonate [periplasm]

628. hexanesulfonate transport via ABC system, periplasmatic (HEXSabcpp)
   ATP [cytosol] + Water [cytosol] + hexanesulfonate [periplasm] => ADP [cytosol] + proton [cytosol] + hexanesulfonate [cytosol] + hydrogenphosphate [cytosol]

629. Mercury (Hg+2) ABC transporter, periplasmatic (HG2abcpp)
   ATP [cytosol] + Water [cytosol] + Hg2+ [cytosol] => ADP [cytosol] + proton [cytosol] + Hg2+ [periplasm] + hydrogenphosphate [cytosol]

630. Hg2+ diffusion extracellular to periplasm (HG2tex)
   Hg2+ [extracellular space] <=> Hg2+ [periplasm]

631. L-histidine diffusion extracellular to periplasm (HIS_Ltex)
   L-histidine [extracellular space] <=> L-histidine [periplasm]

632. Transport of L-Histidine by Y+ Transporter, periplasmatic (HISCAT1pp)
   L-histidine [cytosol] <=> L-histidine [periplasm]

633. L-histidine transport via ABC system, periplasmatic (HISabcpp), EC 3.6.3.21
   ATP [cytosol] + Water [cytosol] + L-histidine [periplasm] => ADP [cytosol] + proton [cytosol] + L-histidine [cytosol] + hydrogenphosphate [cytosol]

634. L histidine transport in via proton symport, periplasmatic (HISt2pp)
   proton [periplasm] + L-histidine [periplasm] => proton [cytosol] + L-histidine [cytosol]

635. Hesperetin 3,7-Diglucuronide diffusion extracellular to periplasm (HST_37_DIGLCtex)
   Hesperetin 3,7-Diglucuronide [extracellular space] <=> Hesperetin 3,7-Diglucuronide [periplasm]

636. Glucuronate transport in via proton symport Hesperetin 3 7-Diglucuronide, periplasmatic (HST_37_DIGLCt2pp)
   proton [periplasm] + Hesperetin 3,7-Diglucuronide [periplasm] => proton [cytosol] + Hesperetin 3,7-Diglucuronide [cytosol]

637. Hesperetin 3-O-Glucuronide 7-Sulfate diffusion extracellular to periplasm (HST_3GLC_7Stex)
   Hesperetin 3-O-Glucuronide 7-Sulfate [extracellular space] <=> Hesperetin 3-O-Glucuronide 7-Sulfate [periplasm]

638. Glucuronate transport in via proton symport Hesperetin 3-O-Glucuronide 7-Sulfate, periplasmatic (HST_3GLC_7St2pp)
   proton [periplasm] + Hesperetin 3-O-Glucuronide 7-Sulfate [periplasm] => proton [cytosol] + Hesperetin 3-O-Glucuronide 7-Sulfate [cytosol]

639. Hesperetin 3-O-Glucuronide (Aglycone Of Hesperidin) diffusion extracellular to periplasm (HST_3_GLCtex)
   Hesperetin 3-O-Glucuronide (Aglycone Of Hesperidin) [extracellular space] <=> Hesperetin 3-O-Glucuronide (Aglycone Of Hesperidin) [periplasm]

640. Glucuronate transport in via proton symport Hesperetin 3-O-Glucuronide (Aglycone Of Hesperidin), periplasmatic (HST_3_GLCt2pp)
   proton [periplasm] + Hesperetin 3-O-Glucuronide (Aglycone Of Hesperidin) [periplasm] => proton [cytosol] + Hesperetin 3-O-Glucuronide (Aglycone Of Hesperidin) [cytosol]

641. beta-glucuronidase reaction product export Hesperetin 3-O-Glucuronide (Aglycone Of Hesperidin), periplasmatic (HST_3_GLCtepp)
   Hesperetin 3-O-Glucuronide (Aglycone Of Hesperidin) [cytosol] => Hesperetin 3-O-Glucuronide (Aglycone Of Hesperidin) [periplasm]

642. beta-glucuronidase reaction product export Hesperetin 3-O-Sulfate, periplasmatic (HST_3_Stepp)
   Hesperetin 3-O-Sulfate [cytosol] => Hesperetin 3-O-Sulfate [periplasm]

643. Hesperetin 3-O-Sulfate diffusion extracellular to periplasm (HST_3_Stex)
   Hesperetin 3-O-Sulfate [extracellular space] <=> Hesperetin 3-O-Sulfate [periplasm]

644. Hesperetin 7-O-Glucuronide 3-Sulfate diffusion extracellular to periplasm (HST_7GLC_3Stex)
   Hesperetin 7-O-Glucuronide 3-Sulfate [extracellular space] <=> Hesperetin 7-O-Glucuronide 3-Sulfate [periplasm]

645. Glucuronate transport in via proton symport Hesperetin 7-O-Glucuronide 3-Sulfate, periplasmatic (HST_7GLC_3St2pp)
   proton [periplasm] + Hesperetin 7-O-Glucuronide 3-Sulfate [periplasm] => proton [cytosol] + Hesperetin 7-O-Glucuronide 3-Sulfate [cytosol]

646. Hesperetin 7-O-Glucuronide (Aglycone Of Hesperidin) diffusion extracellular to periplasm (HST_7_GLCtex)
   Hesperetin 7-O-Glucuronide (Aglycone Of Hesperidin) [extracellular space] <=> Hesperetin 7-O-Glucuronide (Aglycone Of Hesperidin) [periplasm]

647. Glucuronate transport in via proton symport Hesperetin 7-O-Glucuronide (Aglycone Of Hesperidin), periplasmatic (HST_7_GLCt2pp)
   proton [periplasm] + Hesperetin 7-O-Glucuronide (Aglycone Of Hesperidin) [periplasm] => proton [cytosol] + Hesperetin 7-O-Glucuronide (Aglycone Of Hesperidin) [cytosol]

648. beta-glucuronidase reaction product export Hesperetin 7-O-Glucuronide (Aglycone Of Hesperidin), periplasmatic (HST_7_GLCtepp)
   Hesperetin 7-O-Glucuronide (Aglycone Of Hesperidin) [cytosol] => Hesperetin 7-O-Glucuronide (Aglycone Of Hesperidin) [periplasm]

649. beta-glucuronidase reaction product export Hesperetin 7-O-Sulfate, periplasmatic (HST_7_Stepp)
   Hesperetin 7-O-Sulfate [cytosol] => Hesperetin 7-O-Sulfate [periplasm]

650. Hesperetin 7-O-Sulfate diffusion extracellular to periplasm (HST_7_Stex)
   Hesperetin 7-O-Sulfate [extracellular space] <=> Hesperetin 7-O-Sulfate [periplasm]

651. beta-glucuronidase reaction product export Hesperetin, periplasmatic (HSTtepp)
   Hesperetin [cytosol] => Hesperetin [periplasm]

652. Hesperetin diffusion extracellular to periplasm (HSTtex)
   Hesperetin [extracellular space] <=> Hesperetin [periplasm]

653. Hypoxanthine diffusion extracellular to periplasm (HXANtex)
   Hypoxanthine [extracellular space] <=> Hypoxanthine [periplasm]

654. Hypoxanthine transport irreversible, periplasmatic (HYXNtipp)
   Hypoxanthine [periplasm] => Hypoxanthine [cytosol]

655. proton diffusion extracellular to periplasm (Htex)
   proton [extracellular space] <=> proton [periplasm]

656. ibuprofen acyl glucuronide diffusion extracellular to periplasm (IBUPGLUCtex)
   ibuprofen acyl glucuronide [extracellular space] <=> ibuprofen acyl glucuronide [periplasm]

657. Glucuronate transport in via proton symport ibuprofen acyl glucuronide, periplasmatic (IBUPGLUCt2pp)
   proton [periplasm] + ibuprofen acyl glucuronide [periplasm] => proton [cytosol] + ibuprofen acyl glucuronide [cytosol]

658. beta-glucuronidase reaction product export ibuprofen-S, periplasmatic (IBUP_Stepp)
   ibuprofen-S [cytosol] => ibuprofen-S [periplasm]

659. ibuprofen-S diffusion extracellular to periplasm (IBUP_Stex)
   ibuprofen-S [extracellular space] <=> ibuprofen-S [periplasm]

660. L-Idonate diffusion extracellular to periplasm (IDON_Ltex)
   L-Idonate [extracellular space] <=> L-Idonate [periplasm]

661. L-idonate transport via proton symport, reversible, periplasmatic (IDONt2rpp), EC 3.6.3
   proton [periplasm] + L-Idonate [periplasm] <=> proton [cytosol] + L-Idonate [cytosol]

662. L-isoleucine diffusion extracellular to periplasm (ILE_Ltex)
   L-isoleucine [extracellular space] <=> L-isoleucine [periplasm]

663. L-isoleucine transport via ABC system, periplasmatic (ILEabcpp)
   ATP [cytosol] + Water [cytosol] + L-isoleucine [periplasm] => ADP [cytosol] + proton [cytosol] + L-isoleucine [cytosol] + hydrogenphosphate [cytosol]

664. L-isoleucine reversible transport via proton symport, periplasmatic (ILEt2rpp)
   proton [periplasm] + L-isoleucine [periplasm] <=> proton [cytosol] + L-isoleucine [cytosol]

665. Indomethacin Glucuronide diffusion extracellular to periplasm (IMN_GLCtex)
   Indomethacin Glucuronide [extracellular space] <=> Indomethacin Glucuronide [periplasm]

666. Glucuronate transport in via proton symport Indomethacin Glucuronide, periplasmatic (IMN_GLCt2pp)
   proton [periplasm] + Indomethacin Glucuronide [periplasm] => proton [cytosol] + Indomethacin Glucuronide [cytosol]

667. beta-glucuronidase reaction product export Indomethacin, periplasmatic (IMNtepp)
   Indomethacin [cytosol] => Indomethacin [periplasm]

668. Indomethacin diffusion extracellular to periplasm (IMNtex)
   Indomethacin [extracellular space] <=> Indomethacin [periplasm]

669. indole-3-acetate diffusion extracellular to periplasm (IND3ACtex)
   indole-3-acetate [extracellular space] <=> indole-3-acetate [periplasm]

670. Indole-3-acetate transport in via proton symport reversible, periplasmatic (IND3ACt2rpp)
   proton [periplasm] + indole-3-acetate [periplasm] <=> proton [cytosol] + indole-3-acetate [cytosol]

671. Indole diffusion extracellular to periplasm (INDOLEtex)
   Indole [extracellular space] <=> Indole [periplasm]

672. Indole transport via proton symport, reversible, periplasmatic (INDOLEt2rpp)
   proton [periplasm] + Indole [periplasm] <=> proton [cytosol] + Indole [cytosol]

673. Inosine diffusion extracellular to periplasm (INStex)
   Inosine [extracellular space] <=> Inosine [periplasm]

674. Inosine Transport in via Proton Symport, Reversible, periplasmatic (INSt2pp)
   proton [periplasm] + Inosine [periplasm] <=> proton [cytosol] + Inosine [cytosol]

675. Indanyl Glucuronide M1 diffusion extracellular to periplasm (INV_M1tex)
   Indanyl Glucuronide M1 [extracellular space] <=> Indanyl Glucuronide M1 [periplasm]

676. Glucuronate transport in via proton symport Indanyl Glucuronide M1, periplasmatic (INV_M1t2pp)
   proton [periplasm] + Indanyl Glucuronide M1 [periplasm] => proton [cytosol] + Indanyl Glucuronide M1 [cytosol]

677. beta-glucuronidase reaction product export Indinavir, periplasmatic (INVtepp)
   Indinavir [cytosol] => Indinavir [periplasm]

678. Indinavir diffusion extracellular to periplasm (INVtex)
   Indinavir [extracellular space] <=> Indinavir [periplasm]

679. Isethionic acid diffusion extracellular to periplasm (ISETACtex)
   Isethionic acid [extracellular space] <=> Isethionic acid [periplasm]

680. isethionate transport via ABC system, periplasmatic (ISETACabcpp)
   ATP [cytosol] + Water [cytosol] + Isethionic acid [periplasm] => ADP [cytosol] + proton [cytosol] + Isethionic acid [cytosol] + hydrogenphosphate [cytosol]

681. Isosorbide 5-Mononitrate 2-Beta-D-Glucuronide diffusion extracellular to periplasm (ISOSORBIDE_5MN_GLCtex)
   Isosorbide 5-Mononitrate 2-Beta-D-Glucuronide [extracellular space] <=> Isosorbide 5-Mononitrate 2-Beta-D-Glucuronide [periplasm]

682. Glucuronate transport in via proton symport Isosorbide 5-Mononitrate 2-Beta-D-Glucuronide, periplasmatic (ISOSORBIDE_5MN_GLCt2pp)
   proton [periplasm] + Isosorbide 5-Mononitrate 2-Beta-D-Glucuronide [periplasm] => proton [cytosol] + Isosorbide 5-Mononitrate 2-Beta-D-Glucuronide [cytosol]

683. beta-glucuronidase reaction product export Isosorbide 5-Mononitrate, periplasmatic (ISOSORBIDE_5MNtepp)
   Isosorbide 5-Mononitrate [cytosol] => Isosorbide 5-Mononitrate [periplasm]

684. Isosorbide 5-Mononitrate  diffusion extracellular to periplasm (ISOSORBIDE_5MNtex)
   Isosorbide 5-Mononitrate [extracellular space] <=> Isosorbide 5-Mononitrate [periplasm]

685. Ketoprofen Glucuronide diffusion extracellular to periplasm (KPROFEN_GLCtex)
   Ketoprofen Glucuronide [extracellular space] <=> Ketoprofen Glucuronide [periplasm]

686. Glucuronate transport in via proton symport Ketoprofen Glucuronide, periplasmatic (KPROFEN_GLCt2pp)
   proton [periplasm] + Ketoprofen Glucuronide [periplasm] => proton [cytosol] + Ketoprofen Glucuronide [cytosol]

687. beta-glucuronidase reaction product export Ketoprofen (2-(3-Benzoylphenyl)Propionic Acid), periplasmatic (KPROFENtepp)
   Ketoprofen (2-(3-Benzoylphenyl)Propionic Acid) [cytosol] => Ketoprofen (2-(3-Benzoylphenyl)Propionic Acid) [periplasm]

688. Ketoprofen (2-(3-Benzoylphenyl)Propionic Acid) diffusion extracellular to periplasm (KPROFENtex)
   Ketoprofen (2-(3-Benzoylphenyl)Propionic Acid) [extracellular space] <=> Ketoprofen (2-(3-Benzoylphenyl)Propionic Acid) [periplasm]

689. potassium diffusion extracellular to periplasm (Ktex)
   potassium [extracellular space] <=> potassium [periplasm]

690. potassium transport via uniport reversible (facilitated diffusion), periplasmatic (Kt1rpp)
   potassium [periplasm] <=> potassium [cytosol]

691. potassium proton antiporter irreversible, periplasmatic (Kt3pp)
   proton [periplasm] + potassium [cytosol] => proton [cytosol] + potassium [periplasm]

692. Lactulose diffusion extracellular to periplasm (LACTLtex)
   Lactulose [extracellular space] <=> Lactulose [periplasm]

693. Lactulose transport via proton symport, periplasmatic (LACTLtpp)
   proton [periplasm] + Lactulose [periplasm] <=> proton [cytosol] + Lactulose [cytosol]

694. D-lactate diffusion extracellular to periplasm (LAC_Dtex)
   D-lactate [extracellular space] <=> D-lactate [periplasm]

695. D-Lactate Transport via Proton Symport, periplasmatic (D_LACt2pp)
   proton [periplasm] + D-lactate [periplasm] <=> proton [cytosol] + D-lactate [cytosol]

696. L-lactate diffusion extracellular to periplasm (LAC_Ltex)
   L-lactate [extracellular space] <=> L-lactate [periplasm]

697. L-Lactate Reversible Transport via Proton Symport, periplasmatic (L_LACt2rpp)
   proton [periplasm] + L-lactate [periplasm] <=> proton [cytosol] + L-lactate [cytosol]

698. Lactose diffusion extracellular to periplasm (LCTStex)
   Lactose [extracellular space] <=> Lactose [periplasm]

699. lactose transport via ABC system (import), periplasmatic (LCTSabcpp)
   ATP [cytosol] + Water [cytosol] + Lactose [periplasm] => ADP [cytosol] + proton [cytosol] + Lactose [cytosol] + hydrogenphosphate [cytosol]

700. Lactose transport via proton symport, periplasmatic (LCTStpp)
   proton [periplasm] + Lactose [periplasm] <=> proton [cytosol] + Lactose [cytosol]

701. L-cysteate(1-) diffusion extracellular to periplasm (LCYSTtex)
   L-cysteate(1-) [extracellular space] <=> L-cysteate(1-) [periplasm]

702. L-cysteate transport via ABC system, periplasmatic (LCYSTabcpp)
   L-cysteate(1-) [periplasm] + ATP [cytosol] + Water [cytosol] => L-cysteate(1-) [cytosol] + ADP [cytosol] + proton [cytosol] + hydrogenphosphate [cytosol]

703. L-leucine diffusion extracellular to periplasm (LEU_Ltex)
   L-leucine [extracellular space] <=> L-leucine [periplasm]

704. L-leucine transport via ABC system, periplasmatic (LEUabcpp)
   ATP [cytosol] + Water [cytosol] + L-leucine [periplasm] => ADP [cytosol] + proton [cytosol] + L-leucine [cytosol] + hydrogenphosphate [cytosol]

705. L-leucine reversible transport via proton symport, periplasmatic (LEUt2rpp)
   proton [periplasm] + L-leucine [periplasm] <=> proton [cytosol] + L-leucine [cytosol]

706. beta-glucuronidase reaction product export Losartan-E3174/ losartan-M6, periplasmatic (LST4EXPtepp)
   Losartan-E3174/ losartan-M6 [cytosol] => Losartan-E3174/ losartan-M6 [periplasm]

707. Losartan-E3174/ losartan-M6 diffusion extracellular to periplasm (LST4EXPtex)
   Losartan-E3174/ losartan-M6 [extracellular space] <=> Losartan-E3174/ losartan-M6 [periplasm]

708. Losartan-N1-glucuronide diffusion extracellular to periplasm (LSTN1GLUCtex)
   Losartan-N1-glucuronide [extracellular space] <=> Losartan-N1-glucuronide [periplasm]

709. Glucuronate transport in via proton symport Losartan-N1-glucuronide, periplasmatic (LSTN1GLUCt2pp)
   proton [periplasm] + Losartan-N1-glucuronide [periplasm] => proton [cytosol] + Losartan-N1-glucuronide [cytosol]

710. Losartan-M4 (glucuronide derivative) diffusion extracellular to periplasm (LSTNM4tex)
   Losartan-M4 (glucuronide derivative) [extracellular space] <=> Losartan-M4 (glucuronide derivative) [periplasm]

711. Glucuronate transport in via proton symport Losartan-M4 (glucuronide derivative), periplasmatic (LSTNM4t2pp)
   proton [periplasm] + Losartan-M4 (glucuronide derivative) [periplasm] => proton [cytosol] + Losartan-M4 (glucuronide derivative) [cytosol]

712. Losartan-N2-glucuronide / Losartan-M7 diffusion extracellular to periplasm (LSTNM7tex)
   Losartan-N2-glucuronide / Losartan-M7 [extracellular space] <=> Losartan-N2-glucuronide / Losartan-M7 [periplasm]

713. Glucuronate transport in via proton symport Losartan-N2-glucuronide / Losartan-M7, periplasmatic (LSTNM7t2pp)
   proton [periplasm] + Losartan-N2-glucuronide / Losartan-M7 [periplasm] => proton [cytosol] + Losartan-N2-glucuronide / Losartan-M7 [cytosol]

714. beta-glucuronidase reaction product export Losartan, periplasmatic (LSTNtepp)
   Losartan [cytosol] => Losartan [periplasm]

715. Losartan diffusion extracellular to periplasm (LSTNtex)
   Losartan [extracellular space] <=> Losartan [periplasm]

716. Glycodeoxycholic Acid diffusion extracellular to periplasm (M01989tex)
   Glycodeoxycholic Acid [extracellular space] <=> Glycodeoxycholic Acid [periplasm]

717. Maltohexaose diffusion extracellular to periplasm (MALTHXtex)
   Maltohexaose [extracellular space] <=> Maltohexaose [periplasm]

718. maltohexaose transport via ABC system, periplasmatic (MALTHXabcpp)
   ATP [cytosol] + Water [cytosol] + Maltohexaose [periplasm] => ADP [cytosol] + proton [cytosol] + Maltohexaose [cytosol] + hydrogenphosphate [cytosol]

719. maltotriose diffusion extracellular to periplasm (MALTTRtex)
   maltotriose [extracellular space] <=> maltotriose [periplasm]

720. Maltotriose transport via ABC system, periplasmatic (MALTTRabcpp), EC 3.6.3
   ATP [cytosol] + Water [cytosol] + maltotriose [periplasm] => ADP [cytosol] + proton [cytosol] + maltotriose [cytosol] + hydrogenphosphate [cytosol]

721. Maltose diffusion extracellular to periplasm (MALTtex)
   Maltose [extracellular space] <=> Maltose [periplasm]

722. maltose transport via ABC system, periplasmatic (MALTabcpp), EC 3.6.3.19
   ATP [cytosol] + Water [cytosol] + Maltose [periplasm] => ADP [cytosol] + proton [cytosol] + Maltose [cytosol] + hydrogenphosphate [cytosol]

723. maltose transport via PEP:Pyr PTS, periplasmatic (MALTptspp)
   Maltose [periplasm] + Phosphoenolpyruvate [cytosol] => Maltose 6-phosphate [cytosol] + Pyruvate [cytosol]

724. (S)-malate(2-) diffusion extracellular to periplasm (MAL_Ltex)
   L-malate [extracellular space] <=> L-malate [periplasm]

725. Malate transport via proton symport (2 H), periplasmatic (MALt2_2pp)
   2 proton [periplasm] + L-malate [periplasm] => 2 proton [cytosol] + L-malate [cytosol]

726. L-malate reversible transport via proton symport, periplasmatic (MALt2rpp)
   proton [periplasm] + L-malate [periplasm] <=> proton [cytosol] + L-malate [cytosol]

727. D-Mannose 6-phosphate diffusion extracellular to periplasm (MAN6Ptex)
   D-Mannose 6-phosphate [extracellular space] <=> D-Mannose 6-phosphate [periplasm]

728. Mannose-6-phosphate transport via phosphate antiport, periplasmatic (MAN6Pt6_2pp)
   D-Mannose 6-phosphate [periplasm] + 2 hydrogenphosphate [cytosol] => D-Mannose 6-phosphate [cytosol] + 2 hydrogenphosphate [periplasm]

729. mannotriose (beta-1,4) diffusion extracellular to periplasm (MANTRtex)
   mannotriose (beta-1,4) [extracellular space] <=> mannotriose (beta-1,4) [periplasm]

730. mannotriose transport via ABC transporter, periplasmatic (MANTRabcpp)
   ATP [cytosol] + Water [cytosol] + mannotriose (beta-1,4) [periplasm] => ADP [cytosol] + proton [cytosol] + mannotriose (beta-1,4) [cytosol] + hydrogenphosphate [cytosol]

731. D-Mannose diffusion extracellular to periplasm (MANtex)
   D-Mannose [extracellular space] <=> D-Mannose [periplasm]

732. mannose transport via ABC transporter, periplasmatic (MANabcpp)
   ATP [cytosol] + Water [cytosol] + D-Mannose [periplasm] => ADP [cytosol] + proton [cytosol] + D-Mannose [cytosol] + hydrogenphosphate [cytosol]

733. D-mannose transport via PEP:Pyr PTS, periplasmatic (MANptspp)
   D-Mannose [periplasm] + Phosphoenolpyruvate [cytosol] => D-Mannose 6-phosphate [cytosol] + Pyruvate [cytosol]

734. Midazolam-Glucuronide diffusion extracellular to periplasm (MDZGLCtex)
   Midazolam-Glucuronide [extracellular space] <=> Midazolam-Glucuronide [periplasm]

735. Glucuronate transport in via proton symport Midazolam-glucuronide, periplasmatic (MDZGLCt2pp)
   proton [periplasm] + Midazolam-Glucuronide [periplasm] => proton [cytosol] + Midazolam-Glucuronide [cytosol]

736. Midazolam Glucuronide diffusion extracellular to periplasm (MDZ_GLCtex)
   Midazolam Glucuronide [extracellular space] <=> Midazolam Glucuronide [periplasm]

737. Glucuronate transport in via proton symport Midazolam Glucuronide, periplasmatic (MDZ_GLCt2pp)
   proton [periplasm] + Midazolam Glucuronide [periplasm] => proton [cytosol] + Midazolam Glucuronide [cytosol]

738. beta-glucuronidase reaction product export Midazolam, periplasmatic (MDZtepp)
   Midazolam [cytosol] => Midazolam [periplasm]

739. Midazolam diffusion extracellular to periplasm (MDZtex)
   Midazolam [extracellular space] <=> Midazolam [periplasm]

740. Melibiose diffusion extracellular to periplasm (MELIBtex)
   Melibiose [extracellular space] <=> Melibiose [periplasm]

741. Melibiose transport in via symport, reversible, periplasmatic (MELIBt2rpp)
   proton [periplasm] + Melibiose [periplasm] <=> proton [cytosol] + Melibiose [cytosol]

742. methanol diffusion extracellular to periplasm (MEOHtex)
   methanol [extracellular space] <=> methanol [periplasm]

743. Methanol Diffusion, periplasmatic (MEOHt2pp)
   methanol [periplasm] <=> methanol [cytosol]

744. L-methionyl-L-alanine diffusion extracellular to periplasm (METALAtex)
   L-methionyl-L-alanine [extracellular space] <=> L-methionyl-L-alanine [periplasm]

745. L-methionyl-L-alanine transport via ABC system, periplasmatic (METALAabcpp)
   ATP [cytosol] + Water [cytosol] + L-methionyl-L-alanine [periplasm] => ADP [cytosol] + proton [cytosol] + L-methionyl-L-alanine [cytosol] + hydrogenphosphate [cytosol]

746. L-methionine-R-sulfoxide diffusion extracellular to periplasm (METSOX_R_Ltex)
   L-methionine-R-sulfoxide [extracellular space] <=> L-methionine-R-sulfoxide [periplasm]

747. L-methionine R-oxide transport via ABC system, periplasmatic (METSOX2abcpp)
   ATP [cytosol] + Water [cytosol] + L-methionine-R-sulfoxide [periplasm] => ADP [cytosol] + proton [cytosol] + L-methionine-R-sulfoxide [cytosol] + hydrogenphosphate [cytosol]

748. L-Methionine Sulfoxide diffusion extracellular to periplasm (METSOX_S_Ltex)
   L-Methionine Sulfoxide [extracellular space] <=> L-Methionine Sulfoxide [periplasm]

749. L-methionine S-oxide transport via ABC system, periplasmatic (METSOX1abcpp)
   ATP [cytosol] + Water [cytosol] + L-Methionine Sulfoxide [periplasm] => ADP [cytosol] + proton [cytosol] + L-Methionine Sulfoxide [cytosol] + hydrogenphosphate [cytosol]

750. D-Methionine diffusion extracellular to periplasm (MET_Dtex)
   D-Methionine [extracellular space] <=> D-Methionine [periplasm]

751. D-methionine transport via ABC system, periplasmatic (METDabcpp)
   ATP [cytosol] + Water [cytosol] + D-Methionine [periplasm] => ADP [cytosol] + proton [cytosol] + D-Methionine [cytosol] + hydrogenphosphate [cytosol]

752. L-methionine diffusion extracellular to periplasm (MET_Ltex)
   L-methionine [extracellular space] <=> L-methionine [periplasm]

753. magnesium diffusion extracellular to periplasm (MG2tex)
   magnesium [extracellular space] <=> magnesium [periplasm]

754. magnesium transport via ABC system, periplasmatic (MG2abcpp)
   ATP [cytosol] + Water [cytosol] + magnesium [periplasm] => ADP [cytosol] + proton [cytosol] + magnesium [cytosol] + hydrogenphosphate [cytosol]

755. magnesium transport in/out via permease (no H+), periplasmatic (MGt5pp)
   magnesium [cytosol] <=> magnesium [periplasm]

756. Misonidazole Glucuronide diffusion extracellular to periplasm (MISO_GLCtex)
   Misonidazole Glucuronide [extracellular space] <=> Misonidazole Glucuronide [periplasm]

757. Glucuronate transport in via proton symport Misonidazole Glucuronide, periplasmatic (MISO_GLCt2pp)
   proton [periplasm] + Misonidazole Glucuronide [periplasm] => proton [cytosol] + Misonidazole Glucuronide [cytosol]

758. beta-glucuronidase reaction product export Misonidazole, periplasmatic (MISOtepp)
   Misonidazole [cytosol] => Misonidazole [periplasm]

759. Misonidazole diffusion extracellular to periplasm (MISOtex)
   Misonidazole [extracellular space] <=> Misonidazole [periplasm]

760. Menaquinone Secretion/ Uptake (Menaquinone 8), periplasmatic (MK8tpp)
   Menaquinone 8 [cytosol] <=> Menaquinone 8 [periplasm]

761. Menaquinone 8 diffusion extracellular to periplasm (MQN8tex)
   Menaquinone 8 [extracellular space] <=> Menaquinone 8 [periplasm]

762. Mn2+ diffusion extracellular to periplasm (MN2tex)
   Mn2+ [extracellular space] <=> Mn2+ [periplasm]

763. manganese transport in via proton symport, periplasmatic (MNt2pp)
   proton [periplasm] + Mn2+ [periplasm] => proton [cytosol] + Mn2+ [cytosol]

764. D-Mannitol diffusion extracellular to periplasm (MNLtex)
   D-Mannitol [extracellular space] <=> D-Mannitol [periplasm]

765. mannitol transport via PEP:Pyr PTS, periplasmatic (MNLptspp)
   D-Mannitol [periplasm] + Phosphoenolpyruvate [cytosol] => D-Mannitol 1-phosphate [cytosol] + Pyruvate [cytosol]

766. 3-(n-Morpholino)Propanesulfonic Acid diffusion extracellular to periplasm (MOPStex)
   3-(n-Morpholino)Propanesulfonic Acid [extracellular space] <=> 3-(n-Morpholino)Propanesulfonic Acid [periplasm]